AGORA2 Escherichia coli KTE135: Nitrogen metabolism
Organism: Escherichia coli KTE135
7 reactions and 6 genes.

reaction | equation | compartment | EC | gene rule | PMID
carbamate hydro-lyase | Cyanate + Water -> Carbamate | cytosol | 4.2.1.104 | A1YM_RS11265 or WP_000616241.1 | -
carbamate hydro-lyase | Carbamate + 2 proton <-> Carbon dioxide + Ammonium | cytosol | 4.2.1.104 | WP_000616241.1 or A1YM_RS11265 | -
Cyanate C-N-lyase | Cyanate + proton + Bicarbonate <-> Carbamate + Carbon dioxide | cytosol | - | A1YM_RS11265 or WP_000616241.1 | -
NADH:hydroxylamine oxidoreductase | Water + Nicotinamide adenine dinucleotide + Ammonium <-> 2 proton + Hydroxylamine + Nicotinamide adenine dinucleotide - reduced | cytosol | - | A1YM_RS08835 or WP_000458834.1 | -
nitric oxide dioxygenase | Nicotinamide adenine dinucleotide - reduced + 2 Nitric oxide + 2 O2 -> proton + Nicotinamide adenine dinucleotide + 2 Nitrate | cytosol | 1.14.12.17 | 1182718.3.4467_88.peg | -
nitric oxide dioxygenase | Nicotinamide adenine dinucleotide phosphate - reduced + 2 Nitric oxide + 2 O2 -> proton + Nicotinamide adenine dinucleotide phosphate + 2 Nitrate | cytosol | 1.14.12.17 | 1182718.3.4467_88.peg | -
Ureidoglycolate hydrolase | Water + 2 proton + (-)-Ureidoglycolate -> Carbon dioxide + glyoxylate + 2 Ammonium | cytosol | 3.5.3.19 | A1YM_RS10485 | -

Genes: A1YM_RS11265, WP_000616241.1, A1YM_RS08835, WP_000458834.1, 1182718.3.4467_88.peg, A1YM_RS10485